Lipopolysaccharide Biosynthesis / Recycling in Sutterella parvirubra YIT 11816
Subsystem of EMBL GEMs Sutterella parvirubra YIT 11816, a genome-scale metabolic model of Sutterella parvirubra YIT 11816. It holds 46 reactions and 25 genes.
The model file names no subsystems; reactions are grouped by the subsystem or pathway that their identifiers have in BiGG, VMH, KEGG or MetaCyc, so a group may be only a fragment of its pathway.

1. 3-deoxy -D-manno-octulosonic -acid 8-phosphate synthase, EC 2.5.1.55
   D-Arabinose 5-phosphate + H2O + Phosphoenolpyruvate → 3-Deoxy-D-manno-octulosonate 8-phosphate + Phosphate  (cytosol)
   Genes: WP_008542222.1

2. 3-deoxy-manno-octulosonate-8-phosphatase, EC 3.1.3.45
   H2O + 3-Deoxy-D-manno-octulosonate 8-phosphate → 3-Deoxy-D-manno-2-octulosonate + Phosphate  (cytosol)
   Genes: WP_087943840.1

3. 3-deoxy-manno-octulosonate cytidylyltransferase, EC 2.7.7.38
   CTP + 3-Deoxy-D-manno-2-octulosonate → CMP-3-deoxy-D-manno-octulosonate + Diphosphate  (cytosol)
   Genes: WP_008542945.1

4. 3-deoxy-D-manno-octulosonic acid transferase, EC 2.4.99.12
   CMP-3-deoxy-D-manno-octulosonate + 2,3,2'3'-Tetrakis(beta-hydroxymyristoyl)-D-glucosaminyl-1,6-beta-D-glucosamine 1,4'-bisphosphate → CMP + H+ + KDO-lipid IV(A)  (cytosol)
   Genes: WP_008543182.1

5. 3-deoxy-D-manno-octulosonic acid transferase, EC 2.4.99.13
   CMP-3-deoxy-D-manno-octulosonate + KDO-lipid IV(A) → CMP + H+ + KDO(2)-lipid IV(A)  (cytosol)
   Genes: WP_008543182.1

6. Endotoxin Synthesis (lauroyl transferase), EC 2.3.1.241
   Dodecanoyl-ACP (n-C12:0ACP) + KDO(2)-lipid IV(A) → Acyl carrier protein + KDO(2)-lipid IV(A) with laurate  (cytosol)
   Genes: WP_008543471.1

7. UDP-N-acetylglucosamine acyltransferase, EC 2.3.1.129
   (R)-3-Hydroxytetradecanoyl-[acyl-carrier protein] + UDP-N-acetyl-D-glucosamine ⇌ Acyl carrier protein + UDP-3-O-(3-hydroxytetradecanoyl)-N-acetylglucosamine  (cytosol)
   Genes: WP_008543573.1 or (WP_008543573.1 and WP_008543938.1)

8. UDP-3-O-acetylglucosamine deacetylase, EC 3.5.1.108
   H2O + UDP-3-O-(3-hydroxytetradecanoyl)-N-acetylglucosamine → Acetate + UDP-3-O-(3-hydroxytetradecanoyl)-D-glucosamine  (cytosol)
   Genes: WP_008542041.1

9. UDP-3-O-(3-hydroxymyristoyl)glucosamine acyltransferase, EC 2.3.1.191
   (R)-3-Hydroxytetradecanoyl-[acyl-carrier protein] + UDP-3-O-(3-hydroxytetradecanoyl)-D-glucosamine → Acyl carrier protein + H+ + UDP-2,3-bis(3-hydroxytetradecanoyl)glucosamine  (cytosol)

10. Lipid A disaccaride synthase, EC 2.4.1.182
   2,3-Bis(3-hydroxytetradecanoyl)-beta-D-glucosaminyl 1-phosphate + UDP-2,3-bis(3-hydroxytetradecanoyl)glucosamine → H+ + Lipid A Disaccharide + UDP  (cytosol)
   Genes: WP_008543572.1

11. Tetraacyldisaccharide 4'kinase, EC 2.7.1.130
   ATP + Lipid A Disaccharide → ADP + H+ + 2,3,2'3'-Tetrakis(beta-hydroxymyristoyl)-D-glucosaminyl-1,6-beta-D-glucosamine 1,4'-bisphosphate  (cytosol)
   Genes: WP_008542947.1

12. UDP-sugar hydrolase, EC 3.6.1.54
   H2O + UDP-2,3-bis(3-hydroxytetradecanoyl)glucosamine → 2 H+ + 2,3-Bis(3-hydroxytetradecanoyl)-beta-D-glucosaminyl 1-phosphate + UMP  (cytosol)
   Genes: WP_008543337.1

13. Endotoxin Synthesis (myristoyl transferase), EC 2.3.1.243
   KDO(2)-lipid IV(A) with laurate + Myristoyl-ACP (n-C14:0ACP) → Acyl carrier protein + KDO(2)-lipid (A)  (cytosol)

14. Heptosyltransferase I (LPS core synthesis), EC 2.4
   ADP-L-glycero-D-manno-heptose + KDO(2)-lipid (A) → ADP + H+ + Heptosyl-kdo2-lipidA  (cytosol)

15. Heptosyltransferase II (LPS core synthesis), EC 2
   ADP-L-glycero-D-manno-heptose + Heptosyl-kdo2-lipidA → ADP + H+ + Heptosyl-heptosyl-kdo2-lipidA  (cytosol)
   Genes: WP_008542792.1

16. LPS heptose kinase I (LPS core synthesis)
   ATP + Heptosyl-heptosyl-kdo2-lipidA → ADP + H+ + Phospho-heptosyl-heptosyl-kdo2-lipidA  (cytosol)
   Genes: WP_008542794.1

17. Heptosyltransferase III (LPS core synthesis)
   ADP-L-glycero-D-manno-heptose + Phospho-heptosyl-heptosyl-kdo2-lipidA → ADP + H+ + Heptosyl-phospho-heptosyl-heptosyl-kdo2-lipidA  (cytosol)

18. LPS heptose kinase II (LPS core synthesis)
   ATP + Heptosyl-phospho-heptosyl-heptosyl-kdo2-lipidA → ADP + H+ + Phospho-heptosyl-phospho-heptosyl-heptosyl-kdo2-lipidA  (cytosol)

19. 3-deoxy-D-manno-octulosonic acid transferase III (LPS core biosynthesis)
   CMP-3-deoxy-D-manno-octulosonate + Phospho-heptosyl-phospho-heptosyl-heptosyl-kdo2-lipidA → CMP + H+ + Kdo-phospho-heptosyl-phospho-heptosyl-heptosyl-kdo2-lipidA  (cytosol)

20. Rhamnosyltransferase I (LPS core biosynthesis)
   DTDP-L-rhamnose + Kdo-phospho-heptosyl-phospho-heptosyl-heptosyl-kdo2-lipidA → DTDP + H+ + Inner core oligosaccharide lipid A (E coli)  (cytosol)

21. Glucosyltransferase I (LPS core synthesis)
   Inner core oligosaccharide lipid A (E coli) + UDPglucose → Glucosyl-inner core oligosaccharide lipid A + H+ + UDP  (cytosol)

22. Galactosyltransferase I (LPS core synthesis)
   Glucosyl-inner core oligosaccharide lipid A + UDPglucose → Galactosyl-glucosyl-inner core oligosaccharide lipid A + H+ + UDP  (cytosol)

23. Glucosyltransferase II (LPS core synthesis)
   Galactosyl-glucosyl-inner core oligosaccharide lipid A + UDPglucose → Glucosyl-galactosyl-glucosyl-inner core oligosaccharide lipid A + H+ + UDP  (cytosol)

24. Glucosyltransferase III (LPS core synthesis)
   Glucosyl-galactosyl-glucosyl-inner core oligosaccharide lipid A + UDPglucose → Glucosyl-glucosyl-galactosyl-glucosyl-inner core oligosaccharide lipid A + H+ + UDP  (cytosol)
   Genes: WP_087943850.1

25. Heptosyltransferase IV (LPS core synthesis), EC 2.4.1.56
   ADP-L-glycero-D-manno-heptose + Glucosyl-glucosyl-galactosyl-glucosyl-inner core oligosaccharide lipid A → ADP + Core oligosaccharide lipid A + H+  (cytosol)

26. Core oligosaccharide lipid A transport via ABC system (periplasm)
   ATP [cytosol] + Core oligosaccharide lipid A [cytosol] + H2O [cytosol] → ADP [cytosol] + H+ [cytosol] + Phosphate [cytosol] + Core oligosaccharide lipid A [periplasm]
   Genes: WP_008542778.1

27. Core oligosaccharide lipid A transport via vector (periplasm to extracellular)
   Core oligosaccharide lipid A [periplasm] → Core oligosaccharide lipid A [extracellular space]

28. Core oligosaccharide lipid A:hexadecanoate transferase (n-C16:0) (extracellular membrane)
   Core oligosaccharide lipid A + H+ + Hexadecanoate (n-C16:0) → H2O + Hepta-acylated core oligosaccharide lipid A (E. coli)  (extracellular space)
   Genes: WP_008541222.1

29. Lipid A transport via ABC system (periplasm)
   ATP [cytosol] + H2O [cytosol] + KDO(2)-lipid (A) [cytosol] → ADP [cytosol] + H+ [cytosol] + Phosphate [cytosol] + KDO(2)-lipid (A) [periplasm]
   Genes: WP_008542778.1

30. Phosphoethanolamine transferase (c-C16:1)
   KDO(2)-lipid (A) + Phosphatidylethanolamine (dihexadec-9enoyl, n-C16:1) → 1,2-Diacyl-sn-glycerol (dihexadec-9-enoyl, n-C16:1) + Phosphoethanolamine KDO(2)-lipid (A)  (periplasm)
   Genes: WP_008542500.1 or WP_008542751.1

31. Phosphoethanolamine lipid A transport via vector (periplasm to extracellular)
   Phosphoethanolamine KDO(2)-lipid (A) [periplasm] → Phosphoethanolamine KDO(2)-lipid (A) [extracellular space]

32. Phosphoethanolamine transferase (c-C16:1)
   KDO(2)-lipid (A) + Phosphatidylethanolamine (dioctadec-11-enoyl, n-C18:1) → 1,2-Diacyl-sn-glycerol (dioctadec-11-enoyl, n-C18:1) + Phosphoethanolamine KDO(2)-lipid (A)  (periplasm)
   Genes: WP_008542500.1 or WP_008542751.1

33. Endotoxin Synthesis (palmitoleoyl ACP)
   Cis-hexadec-9-enoyl-[acyl-carrier protein] (n-C16:1) + KDO(2)-lipid IV(A) → Acyl carrier protein + KDO(2)-lipid IV(A) with palmitoleoyl  (cytosol)
   Genes: WP_008543471.1

34. Endotoxin Synthesis (myristoyl transferase)
   KDO(2)-lipid IV(A) with palmitoleoyl + Myristoyl-ACP (n-C14:0ACP) → Acyl carrier protein + Cold adapted KDO(2)-lipid (A)  (cytosol)

35. Lipid (cold) A transport via ABC system (periplasm)
   ATP [cytosol] + H2O [cytosol] + Cold adapted KDO(2)-lipid (A) [cytosol] → ADP [cytosol] + H+ [cytosol] + Phosphate [cytosol] + Cold adapted KDO(2)-lipid (A) [periplasm]
   Genes: WP_008542778.1

36. Cold lipid A transport via vector (periplasm to extracellular)
   Cold adapted KDO(2)-lipid (A) [periplasm] → Cold adapted KDO(2)-lipid (A) [extracellular space]

37. Lipid A:hexadecanoate transferase (n-C16:0) (extracellular membrane)
   H+ + Hexadecanoate (n-C16:0) + KDO(2)-lipid (A) → H2O + Hepta-acylated KDO(2)-lipid (A)  (extracellular space)
   Genes: WP_008541222.1

38. Galactosyltransferase LPS O antigen biosynthesis
   Undecaprenyl phosphate + UDPgalactose → UMP + Undecaprenyl-diphosphate-galactose  (cytosol)

39. Rhamnosyl transferase LPS O antigen biosynthesis
   DTDP-L-rhamnose + Undecaprenyl-diphosphate-galactose → DTDP + H+ + Undecaprenyl-diphosphate-galactose-rhamnose  (cytosol)

40. Mannosyl transferase LPS O antigen biosynthesis
   GDP-D-mannose + Undecaprenyl-diphosphate-galactose-rhamnose → GDP + H+ + Undecaprenyl-diphosphate-galactose-rhamnose-mannose  (cytosol)

41. Abequosyl transferase LPS O antigen biosynthesis
   Undecaprenyl-diphosphate-galactose-rhamnose-mannose + CDP-abequose → CDP + H+ + Undecaprenyl diphosphate galactose-rhamnose-mannose-abequose  (cytosol)

42. Sedoheptulose 7-phosphate isomerase, EC 5.3.1.28
   Sedoheptulose 7-phosphate → D-Glycero-D-manno-heptose 7-phosphate  (cytosol)
   Genes: WP_008542261.1

43. D-glycero-D-manno-heptose 7-phosphate kinase
   ATP + D-Glycero-D-manno-heptose 7-phosphate → ADP + D-Glycero-D-manno-heptose 1,7-bisphosphate + H+  (cytosol)
   Genes: WP_008542798.1 or WP_008543191.1 or WP_008543196.1 or WP_087943838.1

44. D-glycero-D-manno-heptose 1,7-bisphosphate phosphatase
   D-Glycero-D-manno-heptose 1,7-bisphosphate + H2O → D-Glycero-D-manno-heptose 1-phosphate + Phosphate  (cytosol)
   Genes: WP_008543194.1

45. D-glycero-D-manno-hepose 1-phosphate adenyltransferase, EC 2.7.7.70
   ATP + D-Glycero-D-manno-heptose 1-phosphate + H+ → ADP-D-glycero-D-manno-heptose + Diphosphate  (cytosol)
   Genes: WP_008542798.1 or WP_008543191.1 or WP_008543196.1 or WP_087943838.1

46. ADP-D-glycero-D-manno-heptose epimerase, EC 5.1.3.20
   ADP-D-glycero-D-manno-heptose → ADP-L-glycero-D-manno-heptose  (cytosol)
   Genes: WP_008543192.1